One subsystem of AGORA2 Fusobacterium nucleatum subsp animalis 21 1A, a genome-scale metabolic model of Fusobacterium nucleatum subsp animalis 21 1A, version 2.01: 7 reactions and 6 genes.

1. 2,2-iminodipropanoate:NAD+ oxidoreductase (L-alanine-forming)
   Alanopine + Water + Nicotinamide adenine dinucleotide ⇌ L-alanine + proton + Nicotinamide adenine dinucleotide - reduced + Pyruvate  (cytosol)
   Genes: WP_008796098.1

2. 2,3-diaminopropanoate ammonia-lyase
   2,3-diaminopropionate + Water ⇌ 2 Ammonium + Pyruvate  (cytosol)
   Genes: WP_008701489.1

3. N-(D-1-carboxyethyl)-beta-alanine:NAD+ oxidoreductase(beta-alanine-forming)
   beta-Alanopine + Water + Nicotinamide adenine dinucleotide ⇌ beta-alanine + proton + Nicotinamide adenine dinucleotide - reduced + Pyruvate  (cytosol)
   Genes: HMPREF0404_RS06855

4. N-Acetyl-beta-alanine amidohydrolase
   Water + N-Acetyl-beta-alanine ⇌ Acetate + beta-alanine  (cytosol)
   Genes: HMPREF0404_RS05395 or WP_008795403.1

5. Aminobutyraldehyde Dehydrogenase, EC 1.2.1.-, 1.2.1.19, 1.2.1.3
   4-Aminobutanal + Water + Nicotinamide adenine dinucleotide → 4-Aminobutanoate + 2 proton + Nicotinamide adenine dinucleotide - reduced  (cytosol)
   Genes: WP_008795240.1

6. 4-Aminobutyraldehyde:nad[c]+ oxidoreductase, EC 1.2.1.3
   4-Aminobutanal + Water + Nicotinamide adenine dinucleotide phosphate ⇌ 4-Aminobutanoate + 2 proton + Nicotinamide adenine dinucleotide phosphate - reduced  (cytosol)
   Genes: WP_008795240.1

7. Beta-Aminopropion Aldehyde:NAD+ Oxidoreductase
   beta-Aminopropion aldehyde + Water + Nicotinamide adenine dinucleotide → beta-alanine + 2 proton + Nicotinamide adenine dinucleotide - reduced  (cytosol)
   Genes: WP_008795240.1

Subsystem: Beta-alanine metabolism